One subsystem of AGORA 1.03 Corynebacterium kroppenstedtii DSM 44385, a genome-scale metabolic model of Corynebacterium kroppenstedtii DSM 44385: 9 reactions and 5 genes.

1. dCTP aminohydrolase (dUMP-forming)
   dCTP + 2 H2O → dUMP + Ammonium + Diphosphate  (cytosol)
   Genes: g.2752.peg.195

2. 5-Nucleotidase (dUMP), EC 3.1.3.5, 3.1.3.89
   dUMP + H2O → Deoxyuridine + phosphate  (cytosol)

3. Deoxycytidine Deaminase, EC 3.5.4.5
   Deoxycytidine + H2O + H+ → Deoxyuridine + Ammonium  (cytosol)
   Genes: g.2752.peg.195 or g.2752.peg.345

4. DUTP Diphosphatase, EC 3.6.1.-, 3.6.1.23, 3.6.1.9
   dUTP + H2O → dUMP + H+ + Diphosphate  (cytosol)
   Genes: g.2752.peg.857 or g.2752.peg.2191

5. 5-Nucleotidase (UMP), EC 3.1.3.5
   H2O + UMP → phosphate + Uridine  (cytosol)

6. 5-Nucleotidase (CMP), EC 3.1.3.5, 3.1.3.91
   CMP + H2O → Cytidine + phosphate  (cytosol)

7. Cytidine Deaminase, EC 3.5.4.5
   Cytidine + H2O + H+ → Ammonium + Uridine  (cytosol)
   Genes: g.2752.peg.195 or g.2752.peg.345

8. 5-Nucleotidase (dTMP), EC 3.1.3.35, 3.1.3.5, 3.1.3.89
   dTMP + H2O → phosphate + Thymidine  (cytosol)

9. Thymidine Phosphorylase, EC 2.4.2.2, 2.4.2.4
   phosphate + Thymidine ⇌ 2-Deoxy-D-ribose 1-phosphate + Thymine  (cytosol)
   Genes: g.2752.peg.104

Genes: g.2752.peg.195, g.2752.peg.345, g.2752.peg.857, g.2752.peg.2191, g.2752.peg.104

Subsystem: Pyrimidine catabolism